A KEGG organism pathway
Organism: Curtobacterium sp. YC1 (Prokaryotes > Bacteria > Actinomycetota > Curtobacterium)
Projected from a reference pathway through KEGG orthologs, so not all of it need apply to this organism.
Only part of this genome's gene assignments is listed here.

Genes
I8920_08875: undecaprenyl/decaprenyl-phosphate alpha-N-acetylglucosaminyl 1-phosphate transferase [K02851; EC 2.7.8.33, 2.7.8.35]

The pathway described above: O-Antigen repeat unit biosynthesis - Curtobacterium sp. YC1
KEGG pathway cuy00542
Class: Metabolism > Glycan biosynthesis and metabolism
